One subsystem of model_project_jg_please_work (BioSystemsUM/biomeneco), a genome-scale metabolic model of an organism or community that the file does not name: 5 reactions and 4 genes.

1. H2O + 2 H+ + 4-Nitrophenyl phosphate => Orthophosphate + 4-Nitrophenol, EC 3.1.3.41
   4-Nitrophenyl phosphate + H2O + 2 H+ => 4-Nitrophenol + Orthophosphate  (inlasmic)

2. Vanillyl alcohol + Oxygen => 4-Hydroxy-3-methoxy-benzaldehyde + Hydrogen peroxide, EC 2.7.4.11, 2.7.4.3
   Oxygen + Vanillyl alcohol => Hydrogen peroxide + 4-Hydroxy-3-methoxy-benzaldehyde  (inlasmic)
   Genes: WP_197525960.1 or WP_010871271.1

3. Vanillate + Oxygen + NADH + H+ => 3,4-Dihydroxybenzoate + NAD+ + H2O + Formaldehyde, EC 1.14.13.82
   Oxygen + NADH + Vanillate + H+ => 3,4-Dihydroxybenzoate + Formaldehyde + NAD+ + H2O  (inlasmic)
   Genes: WP_020862230.1

4. 4-Carboxy-2-hydroxy-6-methoxy-6-oxohexa-2,4-dienoate => 2-Pyrone-4,6-dicarboxylate + Methanol
   4-Carboxy-2-hydroxy-6-methoxy-6-oxohexa-2,4-dienoate => 2-Pyrone-4,6-dicarboxylate + Methanol  (inlasmic)

5. 2,3-Dihydroxybenzoate => Catechol + CO2, EC 4.1.1.46
   2,3-Dihydroxybenzoate => Catechol + CO2  (inlasmic)
   Genes: WP_010873846.1

Genes: WP_197525960.1, WP_010871271.1, WP_020862230.1, WP_010873846.1

Subsystem: Aminobenzoate degradation